Amino sugar and nucleotide sugar metabolism in an organism or community that the file does not name
Subsystem of sci_primary_model (kaist-sbml/gem), a genome-scale metabolic model of an organism or community that the file does not name. It holds 11 reactions and 11 genes.

reaction | equation | compartment | EC | gene rule | PMID
N-acetylmuramate 6-phosphate hydrolase | N-acetylmuramate 6-phosphate + H2O → D-Lactate + N-Acetyl-D-glucosamine 6-phosphate | cytoplasm | 4.2.1.126 | B446_17435 | -
N-acetylglucosamine-6-phosphate deacetylase | H2O + N-Acetyl-D-glucosamine 6-phosphate → Acetate + D-Glucosamine 6-phosphate | cytoplasm | 3.5.1.25 | B446_17530 | -
glucosamine-6-phosphate deaminase | H2O + D-Glucosamine 6-phosphate → Ammonium + D-Fructose 6-phosphate | cytoplasm | 3.5.99.6 | B446_24650 | -
phosphoglucosamine mutase | D-Glucosamine 1-phosphate ⇌ D-Glucosamine 6-phosphate | cytoplasm | 5.4.2.10 | B446_22220 | -
glucosamine-1-phosphate N-acetyltransferase | Acetyl-CoA + D-Glucosamine 1-phosphate → N-Acetyl-D-glucosamine 1-phosphate + H+ + CoA | cytoplasm | 2.3.1.157, 2.3.1.4 | B446_16200 | -
UDP-N-acetylglucosamine diphosphorylase | UTP + H+ + N-Acetyl-D-glucosamine 1-phosphate → UDP-N-acetyl-D-glucosamine + Diphosphate | cytoplasm | 2.7.7.23 | B446_16200 | -
UDP-N-acetylglucosamine 2-epimerase | UDP-N-acetyl-D-glucosamine ⇌ UDP-N-acetyl-D-mannosamine | cytoplasm | 5.1.3.14 | - | -
UDP-N-acetyl-D-mannosamine oxidoreductase | UDP-N-acetyl-D-mannosamine + H2O + 2 NAD+ → UDP-N-acetyl-D-mannosaminouronate + 3 H+ + 2 NADH | cytoplasm | 1.1.1.336 | B446_22395 | -
UDP-N-acetylglucosamine 1-carboxyvinyltransferase | UDP-N-acetyl-D-glucosamine + Phosphoenolpyruvate → Phosphate + UDP-N-acetyl-3-O-(1-carboxyvinyl)-D-glucosamine | cytoplasm | 2.5.1.7 | B446_15380 or B446_28160 | -
UDP-N-acetylenolpyruvoylglucosamine reductase | NADPH + UDP-N-acetyl-3-O-(1-carboxyvinyl)-D-glucosamine + H+ → NADP+ + UDP-N-acetylmuramate | cytoplasm | 1.3.1.98 | B446_21930 | -
N-acetylglucosamine kinase | N-Acetyl-D-glucosamine + ATP → ADP + N-Acetyl-D-glucosamine 6-phosphate + H+ | cytoplasm | 2.7.1.59 | B446_29355 or B446_17525 | -

Genes: B446_17435, B446_17530, B446_24650, B446_16200, B446_22220, B446_22395, B446_15380, B446_28160, B446_21930, B446_29355, B446_17525